KBase model GCF_000600005.1: D-Glutamine and D-glutamate metabolism
Organism: Snodgrassella alvi wkB2
3 reactions and 3 genes.
The model file names no subsystems; reactions are grouped by the subsystem or pathway that their identifiers have in BiGG, VMH, KEGG or MetaCyc, so a group may be only a fragment of its pathway.

- ATP + L-Alanine + UDP-MurNAc => ADP + Phosphate + H+ + UDP-N-acetylmuramoyl-L-alanine in the cytosol. UDP-N-acetylmuramate:L-alanine ligase (ADP-forming) (EC 6.3.2.8), encoded by murC.
- ATP + D-Glutamate + UDP-N-acetylmuramoyl-L-alanine => ADP + Phosphate + H+ + UDP-N-acetylmuramoyl-L-alanyl-D-glutamate in the cytosol. UDP-N-acetylmuramoyl-L-alanine:D-glutamate ligase(ADP-forming) (EC 6.3.2.9), encoded by murD.
- L-Glutamate <=> D-Glutamate in the cytosol. glutamate racemase (EC 5.1.1.3), encoded by murI.